One subsystem of 407148.6 (emmamglass/Bacterial_Pathogens_GENRE_Database), a genome-scale metabolic model of Campylobacter jejuni subsp. jejuni 81116: 16 reactions and 20 genes.
The model file names no subsystems; reactions are grouped by the subsystem or pathway that their identifiers have in BiGG, VMH, KEGG or MetaCyc, so a group may be only a fragment of its pathway.
The model names genes by KEGG entries, such as cjj:CJJ81176_0610. These are probably homologs, not this organism's own genes.

- L-Aspartate + ATP ⇌ ADP + 4-Phospho-L-aspartate in the cytosol. Aspartate Kinase (EC 2.7.2.4), encoded by cjj:CJJ81176_0610.
- NADPH + H+ + 4-Phospho-L-aspartate ⇌ L-Aspartate4-semialdehyde + NADP + Phosphate in the cytosol. Aspartate-Semialdehyde Dehydrogenase (EC 1.2.1.11), encoded by cju:C8J_0960 or kci:CKCE_0405.
- L-Homoserine + NAD ⇌ NADH + H+ + L-Aspartate4-semialdehyde in the cytosol. Homoserine Dehydrogenase (EC 1.1.1.3), encoded by cju:C8J_0146.
- NADP + L-Homoserine ⇌ NADPH + H+ + L-Aspartate4-semialdehyde in the cytosol. Homoserine Dehydrogenase (EC 1.1.1.3), encoded by cju:C8J_0146.
- phosphoserine + 2-Oxoglutarate ⇌ 3-Phosphonooxypyruvate + L-Glutamate in the cytosol. 3Php Transaminase (EC 2.6.1.52), encoded by cju:C8J_0303.
- NAD + 3-Phosphoglycerate ⇌ NADH + H+ + 3-Phosphonooxypyruvate in the cytosol. Phosphoglycerate Dehydrogenase (EC 1.1.1.95), encoded by cju:C8J_0828.
- Glycerate + NAD ⇌ Hydroxypyruvate + NADH + H+ in the cytosol. D-Glycerate Dehydrogenase (EC 1.1.1.26, 1.1.1.29, 1.1.1.81), encoded by cju:C8J_0349.
- H2O + phosphoserine → Phosphate + L-Serine in the cytosol. L-O-Phosphoserine phosphohydrolase (EC 3.1.3.3), encoded by cju:C8J_0258 or taci:TDSAC_0512.
- L-Serine → Pyruvate + NH3 in the cytosol. L-Serine Ammonia-Lyase (EC 4.2.1.13, 4.3.1.17, 4.3.1.19), encoded by cju:C8J_0775 or cha:CHAB381_1373 or cjj:CJJ81176_1615.
- L-Serine + CDP-diacylglycerol ⇌ CMP + H+ + ps_BS in the cytosol. Cdp-Diacylglycerol:L-Serine 3-Phosphatidyltransferase (EC 2.7.8.8), encoded by cju:C8J_1055.
- L-Serine + Tetrahydrofolate ⇌ 5-10-Methylenetetrahydrofolate + H2O + Glycine in the cytosol. 5,10-Methylenetetrahydrofolate:glycine hydroxymethyltransferase (EC 2.1.2.1), encoded by cju:C8J_0377.
- L-Serine + Indoleglycerol phosphate ⇌ H2O + L-Tryptophan + Glyceraldehyde3-phosphate in the cytosol. Tryptophan Synthase (EC 4.2.1.20), encoded by cje:Cj0349 or cje:Cj0348.
- Creatine + H2O → Urea + Sarcosine in the cytosol. Creatine amidinohydrolase (EC 3.5.3.3), encoded by tpro:Ga0080559_TMP2015 or mamo:A6B35_32655.
- ATP + L-Homoserine → ADP + H+ + O-Phospho-L-homoserine in the cytosol. ATP:L-homoserine O-phosphotransferase (EC 2.7.1.39), encoded by cju:C8J_0127.
- O-Phospho-L-homoserine + H2O → Phosphate + L-Threonine in the cytosol. O-Phospho-L-homoserine phospho-lyase (adding water) (EC 4.2.3.1, 4.2.99.2), encoded by cju:C8J_0763.
- L-Threonine → NH3 + 2-Oxobutyrate in the cytosol. L-serine dehydratase (EC 4.3.1.19), encoded by cju:C8J_0775 or cha:CHAB381_1373.

Genes: cjj:CJJ81176_0610, cju:C8J_0775, cha:CHAB381_1373, cjj:CJJ81176_1615, cju:C8J_0960, kci:CKCE_0405, cju:C8J_0146, cju:C8J_0303, cju:C8J_1055, cju:C8J_0377, cje:Cj0349, cje:Cj0348, cju:C8J_0349, cju:C8J_0258, taci:TDSAC_0512, cju:C8J_0828, tpro:Ga0080559_TMP2015, mamo:A6B35_32655, cju:C8J_0763, cju:C8J_0127

Subsystem: Glycine, serine and threonine metabolism